One subsystem of LPL_RA4 (Devlin-Moyer/macaw), a genome-scale metabolic model of Lactiplantibacillus plantarum WCFS1: 22 reactions and 71 genes.

- Sucrose + Protein N(pi)-phospho-L-histidine → Protein histidine + Sucrose 6-phosphate in the system. protein-Npi-phospho-L-histidine:sugar phosphotransferase (EC 2.7.1.211), encoded by lp_0905 or lp_3133 or lp_0886 or lp_3527 or lp_3513 or lp_3229 or lp_0264 or lp_3240 or lp_0265 or lp_0185 or lp_3219 or lp_3522.
- H2O + Sucrose 6-phosphate → D-Glucose 6-phosphate + D-Fructose in the system. Sucrose 6-phosphate fructohydrolase (EC 3.2.1.26), encoded by lp_0187.
- ATP + D-Glucose ⇌ ADP + D-Glucose 6-phosphate in the system. ATP:D-glucose 6-phosphotransferase (EC 2.7.1.1, 2.7.1.2), encoded by lp_1573 or lp_0441 or lp_3630 or lp_2965 or lp_3567 or lp_2595 or lp_0184 or lp_3637.
- D-Glucose 1-phosphate ⇌ D-Glucose 6-phosphate in the system. alpha-D-glucose 1,6-phosphomutase (EC 5.4.2.2, 5.4.2.5), encoded by lp_0764.
- beta-D-Glucose 1-phosphate ⇌ D-Glucose 6-phosphate in the system. beta-D-glucose 1,6-phosphomutase (EC 5.4.2.6), encoded by lp_0066 or lp_0027 or lp_3078.
- H2O + Isomaltose → D-Glucose + alpha-D-Glucose in the system. Isomaltose 6-alpha-D-glucanohydrolase (EC 3.2.1.10), encoded by lp_3627 or lp_0174 or lp_3641 or lp_3220 or lp_0193 or lp_0189.
- H2O + Maltose ⇌ 2 D-Glucose in the system. maltose glucohydrolase (EC 3.2.1.20), encoded by lp_3534.
- Orthophosphate + Maltose ⇌ D-Glucose + beta-D-Glucose 1-phosphate in the system. Maltose:phosphate 1-beta-D-glucosyltransferase (EC 2.4.1.8), encoded by lp_0181 or lp_1730 or lp_0028.
- Orthophosphate + alpha,alpha-Trehalose ⇌ D-Glucose + beta-D-Glucose 1-phosphate in the system. alpha,alpha-Trehalose:orthophosphate beta-D-glucosyltransferase (EC 2.4.1.64), encoded by lp_3530.
- alpha,alpha-Trehalose + Protein N(pi)-phospho-L-histidine → Protein histidine + alpha,alpha'-Trehalose 6-phosphate in the system. rxn11965 (EC 2.7.1.201), encoded by lp_0884 or lp_3486 or lp_3520 or lp_3468.
- H2O + alpha,alpha'-Trehalose 6-phosphate → D-Glucose + D-Glucose 6-phosphate in the system. alpha,alpha-Trehalose-6-phosphate phosphoglucohydrolase (EC 3.2.1.93, 3.2.1.122), encoded by lp_3627 or lp_0174 or lp_3641 or lp_3220 or lp_0193 or lp_0189 or lp_0263.
- H2O + beta-D-Glucoside → D-Glucose + ROH in the system. D-Glucoside glucohydrolase (EC 3.2.1.21), encoded by lp_3629.
- Cellobiose + Protein N(pi)-phospho-L-histidine → Protein histidine + 6-Phospho-beta-D-glucosyl-(1,4)-D-glucose in the system. protein-Npi-phospho-L-histidine:cellobiose 6'-O-phosphotransferase (EC 2.7.1.205), encoded by lp_2780 or lp_3009 or lp_2781 or lp_0286 or lp_3507 or lp_0247 or lp_0436 or lp_0439 or lp_3010 or lp_1400 or lp_1164 or lp_1155.
- H2O + 6-Phospho-beta-D-glucosyl-(1,4)-D-glucose → D-Glucose + D-Glucose 6-phosphate in the system. 6-phospho-beta-D-glucosyl-(1->4)-D-glucose 6-phosphoglucohydrolase (EC 3.2.1.86), encoded by lp_0440 or lp_3629 or lp_3011 or lp_2778 or lp_2777 or lp_3512 or lp_3525 or lp_3526 or lp_1401 or lp_3132 or lp_0906.
- ATP + D-Glucose 1-phosphate ⇌ Diphosphate + ADP-glucose in the system. ATP:alpha-D-glucose-1-phosphate adenylyltransferase (EC 2.7.7.27), encoded by lp_0021 or lp_0022.
- Amylose ⇌ Starch in the system. 1,4-alpha-D-Glucan:1,4-alpha-D-glucan 6-alpha-D-(1,4-alpha-D-glucano)-transferase (EC 2.4.1.18), encoded by lp_0020.
- Orthophosphate + Starch ⇌ D-Glucose 1-phosphate + Amylose in the system. 1,4-alpha-D-Glucan:orthophosphate alpha-D-glucosyltransferase (EC 2.4.1.1), encoded by lp_0024.
- Starch ⇌ Maltose + Dextrin in the system. 1,4-alpha-D-Glucan maltohydrolase (EC 3.2.1.1, 3.2.1.2, 3.2.1.133), encoded by lp_2757 or lp_0025 or lp_0179.
- Maltose + Protein N(pi)-phospho-L-histidine → Protein histidine + Maltose 6'-phosphate in the system. protein-N(pi)-phosphohistidine:maltose 6'-phosphotransferase (EC 2.7.1.208), encoded by lp_0884 or lp_3486 or lp_3520 or lp_3468.
- H2O + Maltodextrin ⇌ Maltose in the system. maltodextrin maltohydrolase (EC 3.2.1.1, 3.2.1.2, 3.2.1.133), encoded by lp_2757 or lp_0025 or lp_0179.
- Starch → Cyclomaltodextrin in the system. R11260 (EC 2.4.1.19), encoded by lp_0179.
- H2O + Cyclomaltodextrin → Maltodextrin in the system. Cyclomaltodextrin dextrin-hydrolase (decyclizing) (EC 3.2.1.54), encoded by lp_2757 or lp_0025.

Subsystem: Starch and sucrose metabolism